Nucleotide metabolism - Acetobacter pasteurianus IFO 3283-01-42C
KEGG pathway apw01232
Organism: Acetobacter pasteurianus IFO 3283-01-42C (Prokaryotes > Bacteria > Alphaproteobacteria > Acetobacter)
Genes are placed on KEGG's reference pathway by orthology. The organism may not use every step.
Class: Pathway map

[Deoxyribonucleotide biosynthesis, ADP/GDP/CDP/UDP => dATP/dGTP/dCTP/dUTP (module M00053, complete in this genome)]
(1) ADP => dADP. dADP + Thioredoxin disulfide + H2O <=> Thioredoxin + ADP (R02017, EC 1.17.4.1). Catalysed by ribonucleoside-diphosphate reductase alpha chain: APA42C_02280, APA42C_10600; ribonucleoside-diphosphate reductase beta chain: APA42C_10610.
(2) dADP <=> dATP. ATP + dADP <=> ADP + dATP (R01137, EC 2.7.4.6). Catalysed by nucleoside-diphosphate kinase: APA42C_19610.
(3) New starting compound: GDP => dGDP. dGDP + Thioredoxin disulfide + H2O <=> GDP + Thioredoxin (R02019, EC 1.17.4.1). Catalysed by ribonucleoside-diphosphate reductase alpha chain: APA42C_02280, APA42C_10600; ribonucleoside-diphosphate reductase beta chain: APA42C_10610.
(4) dGDP <=> dGTP. ATP + dGDP <=> ADP + dGTP (R01857, EC 2.7.4.6). Catalysed by nucleoside-diphosphate kinase: APA42C_19610.
(5) New starting compound: CDP => dCDP. dCDP + Thioredoxin disulfide + H2O <=> Thioredoxin + CDP (R02024, EC 1.17.4.1). Catalysed by ribonucleoside-diphosphate reductase alpha chain: APA42C_02280, APA42C_10600; ribonucleoside-diphosphate reductase beta chain: APA42C_10610.
(6) dCDP <=> dCTP. ATP + dCDP <=> ADP + dCTP (R02326, EC 2.7.4.6). Catalysed by nucleoside-diphosphate kinase: APA42C_19610.
(7) New starting compound: UDP <=> dUDP. dUDP + Thioredoxin disulfide + H2O <=> Thioredoxin + UDP (R02018, EC 1.17.4.1). Catalysed by ribonucleoside-diphosphate reductase alpha chain: APA42C_02280, APA42C_10600; ribonucleoside-diphosphate reductase beta chain: APA42C_10610.
(8) dUDP <=> dUTP. ATP + dUDP <=> ADP + dUTP (R02331, EC 2.7.4.6). Catalysed by nucleoside-diphosphate kinase: APA42C_19610.

[Pyrimidine deoxyribonucleotide biosynthesis, UDP => dTTP (module M00938, complete in this genome)]
(1) UDP <=> dUDP. Reaction R02018 (APA42C_02280, APA42C_10600, APA42C_10610), as in step 7 of module M00053.
(2) dUDP <=> dUTP. Reaction R02331 (APA42C_19610), as in step 8 of module M00053.
(3) dUTP => dUMP. dUTP + H2O <=> dUMP + Diphosphate (R02100, EC 3.6.1.23). Catalysed by dUTP diphosphatase: APA42C_12370.
(4) dUMP => dTMP. 5,10-Methylenetetrahydrofolate + dUMP + NADPH + H+ <=> Tetrahydrofolate + dTMP + NADP+ (R06613, EC 2.1.1.148). Catalysed by thymidylate synthase (FAD): APA42C_24920.
(5) dTMP => dTDP. ATP + dTMP <=> ADP + dTDP (R02094, EC 2.7.4.9). Catalysed by dTMP kinase: APA42C_11450.
(6) dTDP <=> dTTP. ATP + dTDP <=> ADP + dTTP (R02093, EC 2.7.4.6). Catalysed by nucleoside-diphosphate kinase: APA42C_19610.

[Guanine ribonucleotide biosynthesis, IMP => GDP,GTP (module M00050, complete in this genome)]
(1) IMP => Xanthosine 5'-phosphate. IMP + NAD+ + H2O <=> Xanthosine 5'-phosphate + NADH + H+ (R01130, EC 1.1.1.205). Catalysed by IMP dehydrogenase: APA42C_15080.
(2) Xanthosine 5'-phosphate => GMP. ATP + Xanthosine 5'-phosphate + Ammonia <=> AMP + Diphosphate + GMP (R01230, EC 6.3.5.2). Catalysed by GMP synthase (glutamine-hydrolysing): APA42C_22710. Alternatively: ATP + Xanthosine 5'-phosphate + L-Glutamine + H2O <=> AMP + Diphosphate + GMP + L-Glutamate (R01231, EC 6.3.5.2). Catalysed by GMP synthase (glutamine-hydrolysing): APA42C_22710.
(3) GMP <=> GDP. ATP + GMP <=> ADP + GDP (R00332, EC 2.7.4.8). Catalysed by guanylate kinase: APA42C_06880.
(4) GDP <=> GTP. ATP + GDP <=> ADP + GTP (R00330, EC 2.7.4.6). Catalysed by nucleoside-diphosphate kinase: APA42C_19610.

[Pyrimidine ribonucleotide biosynthesis, UMP => UDP/UTP,CDP/CTP (module M00052, complete in this genome)]
(1) UMP <=> UDP. ATP + UMP <=> ADP + UDP (R00158, EC 2.7.4.22). Catalysed by uridylate kinase: APA42C_06500.
(2) UDP <=> UTP. ATP + UDP <=> ADP + UTP (R00156, EC 2.7.4.6). Catalysed by nucleoside-diphosphate kinase: APA42C_19610.
(3) UTP => CTP. ATP + UTP + Ammonia <=> ADP + Orthophosphate + CTP (R00571, EC 6.3.4.2). Catalysed by CTP synthase: APA42C_12270. Alternatively: ATP + UTP + L-Glutamine + H2O <=> ADP + Orthophosphate + CTP + L-Glutamate (R00573, EC 6.3.4.2). Catalysed by CTP synthase: APA42C_12270.
(4) CTP <=> CDP. ATP + CDP <=> ADP + CTP (R00570, EC 2.7.4.6). Catalysed by nucleoside-diphosphate kinase: APA42C_19610.

[Adenine ribonucleotide biosynthesis, IMP => ADP,ATP (module M00049, complete in this genome)]
(1) IMP => N6-(1,2-Dicarboxyethyl)-AMP. GTP + IMP + L-Aspartate <=> GDP + Orthophosphate + N6-(1,2-Dicarboxyethyl)-AMP (R01135, EC 6.3.4.4). Catalysed by adenylosuccinate synthase: APA42C_03160.
(2) N6-(1,2-Dicarboxyethyl)-AMP => AMP. N6-(1,2-Dicarboxyethyl)-AMP <=> Fumarate + AMP (R01083, EC 4.3.2.2). Catalysed by adenylosuccinate lyase: APA42C_12070.
(3) AMP <=> ADP. ATP + AMP <=> 2 ADP (R00127, EC 2.7.4.3). Catalysed by adenylate kinase: APA42C_09520.
(4) ADP <=> ATP. ATP + NDP <=> ADP + Nucleoside triphosphate (R00331, EC 2.7.4.6). Catalysed by nucleoside-diphosphate kinase: APA42C_19610.

[Guanine ribonucleotide degradation, GMP => Urate (module M00959, complete in this genome)]
(1) GMP => Guanosine. GMP + H2O <=> Guanosine + Orthophosphate (R01227, EC 3.1.3.-). Catalysed by GMP/IMP 5'-nucleotidase: APA42C_24010.
(2) Guanosine <=> Guanine. Guanosine + Orthophosphate <=> Guanine + alpha-D-Ribose 1-phosphate (R02147, EC 2.4.2.1). Catalysed by purine-nucleoside/S-methyl-5'-thioadenosine phosphorylase / adenosine deaminase: APA42C_23010.
(3) Guanine => Xanthine. Guanine + H2O <=> Xanthine + Ammonia (R01676, EC 3.5.4.3). Catalysed by guanine deaminase: APA42C_12970.
(4) Xanthine => Urate. Xanthine + NAD+ + H2O <=> Urate + NADH + H+ (R02103, EC 1.17.1.4). Catalysed by xanthine dehydrogenase small subunit: xdhA (APA42C_12900); xanthine dehydrogenase large subunit: xdhB (APA42C_12890).

[Adenine ribonucleotide degradation, AMP => Urate (module M00958, partly present)]
(1) AMP => IMP. Reaction R00181. No gene is listed for this step.
(2) IMP => Inosine. IMP + H2O <=> Inosine + Orthophosphate (R01126, EC 3.1.3.-). Catalysed by GMP/IMP 5'-nucleotidase: APA42C_24010.
(3) From the substrate of step 1: AMP => Adenosine. Reaction R00183. No gene is listed for this step.
(4) Adenosine => Inosine. Adenosine + H2O <=> Inosine + Ammonia (R01560, EC 3.5.4.4). Catalysed by purine-nucleoside/S-methyl-5'-thioadenosine phosphorylase / adenosine deaminase: APA42C_23010.
(5) Inosine <=> Hypoxanthine. Inosine + Orthophosphate <=> Hypoxanthine + alpha-D-Ribose 1-phosphate (R01863, EC 2.4.2.1). Catalysed by purine-nucleoside/S-methyl-5'-thioadenosine phosphorylase / adenosine deaminase: APA42C_23010.
(6) Hypoxanthine => Xanthine. Hypoxanthine + NAD+ + H2O <=> Xanthine + NADH + H+ (R01768, EC 1.17.1.4). Catalysed by xanthine dehydrogenase small subunit: xdhA; xanthine dehydrogenase large subunit: xdhB.
(7) Xanthine => Urate. Reaction R02103 (xdhA, xdhB), as in step 4 of module M00959.

[Further reactions]
Adenine <=> AMP. AMP + Diphosphate <=> Adenine + 5-Phospho-alpha-D-ribose 1-diphosphate (R00190, EC 2.4.2.7). Catalysed by adenine phosphoribosyltransferase: APA42C_00820.
dGTP => Deoxyguanosine. dGTP + H2O <=> Deoxyguanosine + Triphosphate (R01856, EC 3.1.5.1). Catalysed by dGTPase: APA42C_21190.
Guanine => GMP. GMP + Diphosphate <=> Guanine + 5-Phospho-alpha-D-ribose 1-diphosphate (R01229, EC 2.4.2.22). Catalysed by xanthine phosphoribosyltransferase: APA42C_17640.
dGMP <=> dGDP. ATP + dGMP <=> ADP + dGDP (R02090, EC 2.7.4.8). Catalysed by guanylate kinase: APA42C_06880.
Uracil => UMP. UMP + Diphosphate <=> Uracil + 5-Phospho-alpha-D-ribose 1-diphosphate (R00966, EC 2.4.2.9). Catalysed by uracil phosphoribosyltransferase: APA42C_17660.
CMP <=> CDP. ATP + CMP <=> ADP + CDP (R00512, EC 2.7.4.25). Catalysed by CMP/dCMP kinase: APA42C_00590.
dUMP => dUDP. ATP + dUMP <=> ADP + dUDP (R02098, EC 2.7.4.9). Catalysed by dTMP kinase: APA42C_11450.
dCMP <=> dCDP. ATP + dCMP <=> ADP + dCDP (R01665, EC 2.7.4.25). Catalysed by CMP/dCMP kinase: APA42C_00590.
dCTP => dUTP. dCTP + H2O <=> dUTP + Ammonia (R02325, EC 3.5.4.13). Catalysed by dCTP deaminase: APA42C_03890.
dTTP => dTMP. dTTP + H2O <=> dTMP + Diphosphate (R11323, EC 3.6.1.9, 3.6.1.-). Catalysed by nucleoside triphosphate diphosphatase: mazG (APA42C_03320); nucleoside triphosphate pyrophosphatase: maf (APA42C_19910), maf (APA42C_26800).
Adenosine <=> Adenine. Adenosine + Orthophosphate <=> Adenine + alpha-D-Ribose 1-phosphate (R01561, EC 2.4.2.1). Catalysed by purine-nucleoside/S-methyl-5'-thioadenosine phosphorylase / adenosine deaminase: APA42C_23010.
Xanthine => Xanthosine 5'-phosphate. Xanthosine 5'-phosphate + Diphosphate <=> Xanthine + 5-Phospho-alpha-D-ribose 1-diphosphate (R02142, EC 2.4.2.22). Catalysed by xanthine phosphoribosyltransferase: APA42C_17640.
ATP => AMP. ATP + H2O <=> AMP + Diphosphate (R00087, EC 3.6.1.9). Catalysed by nucleoside triphosphate diphosphatase: mazG.
GTP => GMP. GTP + H2O <=> GMP + Diphosphate (R00426, EC 3.6.1.9). Catalysed by nucleoside triphosphate diphosphatase: mazG.
UTP => UMP. UTP + H2O <=> UMP + Diphosphate (R00662, EC 3.6.1.9, 3.6.1.-). Catalysed by nucleoside triphosphate diphosphatase: mazG; nucleoside triphosphate pyrophosphatase: maf.
CTP => CMP. CTP + H2O <=> CMP + Diphosphate (R00515, EC 3.6.1.9, 3.6.1.-). Catalysed by nucleoside triphosphate diphosphatase: mazG; nucleoside triphosphate pyrophosphatase: maf.
XTP => Xanthosine 5'-phosphate. XTP + H2O <=> Xanthosine 5'-phosphate + Diphosphate (R02720, EC 3.6.1.66). Catalysed by XTP/dITP diphosphohydrolase: APA42C_00620.
dIDP <=> dITP. ATP + dIDP <=> ADP + dITP (R03530, EC 2.7.4.6). Catalysed by nucleoside-diphosphate kinase: APA42C_19610.
dITP => 2'-Deoxyinosine 5'-phosphate. dITP + H2O <=> 2'-Deoxyinosine 5'-phosphate + Diphosphate (R03531, EC 3.6.1.66). Catalysed by XTP/dITP diphosphohydrolase: APA42C_00620.
IDP <=> ITP. ATP + IDP <=> ADP + ITP (R00722, EC 2.7.4.6). Catalysed by nucleoside-diphosphate kinase: APA42C_19610.
dAMP <=> dADP. ATP + dAMP <=> ADP + dADP (R01547, EC 2.7.4.3). Catalysed by adenylate kinase: APA42C_09520.

[Modules complete in this genome]
Adenine ribonucleotide biosynthesis, IMP => ADP,ATP (M00049)
Guanine ribonucleotide biosynthesis, IMP => GDP,GTP (M00050)
Pyrimidine ribonucleotide biosynthesis, UMP => UDP/UTP,CDP/CTP (M00052)
Deoxyribonucleotide biosynthesis, ADP/GDP/CDP/UDP => dATP/dGTP/dCTP/dUTP (M00053)
Pyrimidine deoxyribonucleotide biosynthesis, UDP => dTTP (M00938)
Guanine ribonucleotide degradation, GMP => Urate (M00959)
